C2M11 (sirno/niche_expansion_data): Inorganic Ion Transport and Metabolism
Organism: an organism or community that the file does not name
49 reactions and 39 genes.
The model file names no subsystems; reactions are grouped by the subsystem or pathway that their identifiers have in BiGG, VMH, KEGG or MetaCyc, so a group may be only a fragment of its pathway.

1. Arsenate reductase (ASR), EC 1.20.4.1
   Arsenate + 2 Reduced glutathione → Arsenite + Oxidized glutathione + H2O  (cytosol)
   Genes: SEED_fig_6666666_304725_peg_1307

2. Calcium / sodium antiporter (1:1) (CAt6pp)
   Calcium [cytosol] + Sodium [periplasm] ⇌ Sodium [cytosol] + Calcium [periplasm]
   Genes: SEED_fig_6666666_304725_peg_762

3. Chloride transport out via proton antiport (2:1) (periplasm) (CLt3_2pp)
   H+ [cytosol] + 2 Chloride [periplasm] → 2 Chloride [cytosol] + H+ [periplasm]
   Genes: SEED_fig_6666666_304725_peg_693

4. Copper (Cu+2) ABC transporter (periplasm) (CU2abcpp), EC 3.6.3.4
   ATP [cytosol] + Cu2+ [cytosol] + H2O [cytosol] → ADP [cytosol] + H+ [cytosol] + Phosphate [cytosol] + Cu2+ [periplasm]

5. Cyanide sulfurtransferase (periplasmic) (CYANSTpp), EC 2.8.1.1
   Hydrogen cyanide + Thiosulfate → H+ + Sulfite + Thiocyanate  (periplasm)
   Genes: SEED_fig_6666666_304725_peg_213

6. FMNH2-dependent monooxygenase (methanesulfonate) (FDMO2), EC 1.14.14.5
   Reduced FMN + Methanesulfonate + O2 → Formaldehyde + FMN + H+ + H2O + Sulfite  (cytosol)

7. FMNH2-dependent monooxygenase (butanesulfonate) (FDMO4), EC 1.14.14.5
   Butanesulfonate + Reduced FMN + O2 → Butanal + FMN + H+ + H2O + Sulfite  (cytosol)

8. Iron (III) transport via ABC system (periplasm to cytoplasm) (FE3abcpp), EC 3.6.3.30
   ATP [cytosol] + H2O [cytosol] + Fe3+ [periplasm] → ADP [cytosol] + Fe3+ [cytosol] + H+ [cytosol] + Phosphate [cytosol]
   Genes: (SEED_fig_6666666_304725_peg_3328 and SEED_fig_6666666_304725_peg_3329) or (SEED_fig_6666666_304725_peg_3328 and SEED_fig_6666666_304725_peg_3329 and SEED_fig_6666666_304725_peg_3330)

9. Iron transport from ferric-dicitrate via ABC system (periplasm) (FE3DCITabcpp)
   ATP [cytosol] + H2O [cytosol] + Fe(III)dicitrate [periplasm] → ADP [cytosol] + 2 Citrate [cytosol] + Fe3+ [cytosol] + H+ [cytosol] + Phosphate [cytosol]
   Genes: SEED_fig_6666666_304725_peg_3113

10. Fe-enterobactin transport via ABC system (periplasm) (FEENTERabcpp), EC 3.6.3.34
   ATP [cytosol] + H2O [cytosol] + Fe-enterobactin [periplasm] → ADP [cytosol] + Fe-enterobactin [cytosol] + H+ [cytosol] + Phosphate [cytosol]
   Genes: SEED_fig_6666666_304725_peg_172

11. Enterochelin Esterase (Fe containing) (ENTERES2)
   Fe-enterobactin + 3 H2O → 3 2,3-dihydroxybenzoylserine + Fe3+ + 3 H+  (cytosol)
   Genes: SEED_fig_6666666_304725_peg_3335

12. Fe-enterobactin reduction (Fe(III)-unloading) (FEENTERR3)
   2 Fe-enterobactin + Reduced riboflavin → 2 Enterochelin + 2 Fe2+ + 2 H+ + Riboflavin  (cytosol)

13. Enterochelin Esterase (ENTERES), EC 3.1.1
   Enterochelin + 3 H2O → 3 2,3-dihydroxybenzoylserine + 3 H+  (cytosol)
   Genes: SEED_fig_6666666_304725_peg_3335

14. Enterobactin hydrolase (ENTERH)
   Enterochelin + H2O → 2-3-dihydroxybenzoylserine trimer  (cytosol)
   Genes: SEED_fig_6666666_304725_peg_3335

15. 23DHBS polymer hydrolase (DHBZS3H)
   H2O + 2-3-dihydroxybenzoylserine trimer → 2,3-dihydroxybenzoylserine + 2-3-dihydroxybenzoylserine dimer  (cytosol)

16. 23DHBS polymer hydrolase (DHBZS2H)
   H2O + 2-3-dihydroxybenzoylserine dimer → 2 2,3-dihydroxybenzoylserine  (cytosol)

17. Iron (Fe+2) transport out via proton antiport (periplasm) (FE2t3pp)
   Fe2+ [cytosol] + H+ [periplasm] → H+ [cytosol] + Fe2+ [periplasm]
   Genes: SEED_fig_6666666_304725_peg_2423

18. Iron (II) transport via ABC system (periplasm) (FE2abcpp)
   ATP [cytosol] + H2O [cytosol] + Fe2+ [periplasm] → ADP [cytosol] + Fe2+ [cytosol] + H+ [cytosol] + Phosphate [cytosol]
   Genes: SEED_fig_6666666_304725_peg_306 or SEED_fig_6666666_304725_peg_41

19. Enterochelin transport (secretion periplasm) (FEENTERtex)
   Enterochelin [periplasm] + H+ [periplasm] → H+ [cytosol] + Enterochelin [extracellular space]
   Genes: SEED_fig_6666666_304725_peg_51

20. Mercury (Hg+2) transport out via proton antiport (periplasm) (HG2t3pp)
   Hg2+ [cytosol] + H+ [periplasm] → H+ [cytosol] + Hg2+ [periplasm]
   Genes: SEED_fig_6666666_304725_peg_2423

21. Magnesium (Mg+2) ABC transporter (ubtake, periplasm) (MG2uabcpp), EC 3.6.3.2
   ATP [cytosol] + H2O [cytosol] + Magnesium [periplasm] → ADP [cytosol] + H+ [cytosol] + Magnesium [cytosol] + Phosphate [cytosol]
   Genes: SEED_fig_6666666_304725_peg_751

22. Molybdate transport via ABC system (periplasm) (MOBDabcpp), EC 3.6.3.29
   ATP [cytosol] + H2O [cytosol] + Molybdate [periplasm] → ADP [cytosol] + H+ [cytosol] + Molybdate [cytosol] + Phosphate [cytosol]
   Genes: SEED_fig_6666666_304725_peg_2242 or SEED_fig_6666666_304725_peg_706 or SEED_fig_6666666_304725_peg_707 or SEED_fig_6666666_304725_peg_763 or (SEED_fig_6666666_304725_peg_706 and SEED_fig_6666666_304725_peg_707)

23. Sodium transport out via proton antiport (cytoplasm to periplasm) (NAt3pp)
   Sodium [cytosol] + H+ [periplasm] → H+ [cytosol] + Sodium [periplasm]
   Genes: SEED_fig_6666666_304725_peg_1424 or SEED_fig_6666666_304725_peg_1581 or SEED_fig_6666666_304725_peg_566

24. Ammonia reversible transport (periplasm) (NH4tpp)
   Ammonium [periplasm] ⇌ Ammonium [cytosol]
   Genes: none (spontaneous)

25. NO transport (diffusion) (NOtpp)
   Nitric oxide [periplasm] ⇌ Nitric oxide [cytosol]
   Genes: none (spontaneous)

26. O2 transport via diffusion (periplasm) (O2tpp)
   O2 [periplasm] ⇌ O2 [cytosol]
   Genes: none (spontaneous)

27. Phosphate transport via ABC system (uptake, periplasm) (PIuabcpp), EC 3.6.3.27
   ATP [cytosol] + H2O [cytosol] + Phosphate [periplasm] → ADP [cytosol] + H+ [cytosol] + 2 Phosphate [cytosol]
   Genes: SEED_fig_6666666_304725_peg_1912 or SEED_fig_6666666_304725_peg_1915

28. Salmochelin s2 Fe III import (SALCHS2FEtonex)
   H+ [periplasm] + Salmochelin-S2-Fe-III [extracellular space] → H+ [cytosol] + Salmochelin-S2-Fe-III [periplasm]
   Genes: SEED_fig_6666666_304725_peg_1471

29. Salmochelin s2 Fe III transport via ABC system periplasm (SALCHS2FEabcpp)
   ATP [cytosol] + H2O [cytosol] + Salmochelin-S2-Fe-III [periplasm] → ADP [cytosol] + H+ [cytosol] + Phosphate [cytosol] + Salmochelin-S2-Fe-III [cytosol]
   Genes: SEED_fig_6666666_304725_peg_2395 and SEED_fig_6666666_304725_peg_2397 and SEED_fig_6666666_304725_peg_3035

30. Salmochelin s2 Fe III reduction and offloading (SALCHS2FER3)
   Reduced riboflavin + 2 Salmochelin-S2-Fe-III → 2 Fe2+ + 2 H+ + Riboflavin + 2 Salmochelin-S2  (cytosol)

31. Salmochelin s2 hydrolase (SALCHS2H)
   H2O + Salmochelin-S2 → Salmochelin-S1 + Salmochelin-SX  (cytosol)

32. Salmochelin s1 hydrolase (SALCHS1H)
   H2O + Salmochelin-S1 → 2,3-dihydroxybenzoylserine + Salmochelin-SX  (cytosol)

33. Salmochelin S4 Fe III transport via ABC system periplasm (SALCHS4FEabcpp)
   ATP [cytosol] + H2O [cytosol] + Salmochelin-S4-Fe-III [periplasm] → ADP [cytosol] + H+ [cytosol] + Phosphate [cytosol] + Salmochelin-S4-Fe-III [cytosol]
   Genes: SEED_fig_6666666_304725_peg_2395 and SEED_fig_6666666_304725_peg_2397 and SEED_fig_6666666_304725_peg_3035

34. Salmochelin S4 Fe III reduction Fe III unloading (SALCHS4FER3)
   Reduced riboflavin + 2 Salmochelin-S4-Fe-III → 2 Fe2+ + 2 H+ + Riboflavin + 2 Salmochelin-S4  (cytosol)

35. Salmochelin S4 transport secretion periplasm (SALCHS4tex)
   H+ [periplasm] + Salmochelin-S4 [periplasm] → H+ [cytosol] + Salmochelin-S4 [extracellular space]

36. Sulfate transport via ABC system (periplasm) (SULabcpp), EC 3.6.3.25
   ATP [cytosol] + H2O [cytosol] + Sulfate [periplasm] → ADP [cytosol] + H+ [cytosol] + Phosphate [cytosol] + Sulfate [cytosol]
   Genes: SEED_fig_6666666_304725_peg_2242 or SEED_fig_6666666_304725_peg_707 or SEED_fig_6666666_304725_peg_763 or (SEED_fig_6666666_304725_peg_706 and SEED_fig_6666666_304725_peg_707)

37. Thiosulfate transport via ABC system (periplasm) (TSULabcpp), EC 3.6.3.25
   ATP [cytosol] + H2O [cytosol] + Thiosulfate [periplasm] → ADP [cytosol] + H+ [cytosol] + Phosphate [cytosol] + Thiosulfate [cytosol]
   Genes: SEED_fig_6666666_304725_peg_2242 or SEED_fig_6666666_304725_peg_763

38. Cadmium (Cd+2) transport out via proton antiport (periplasm) (CD2t3pp)
   Cadmium [cytosol] + H+ [periplasm] → H+ [cytosol] + Cadmium [periplasm]
   Genes: SEED_fig_6666666_304725_peg_2423 or SEED_fig_6666666_304725_peg_632

39. Cadmium (+2) transport in via permease (no H+) (CD2tpp)
   Cadmium [periplasm] → Cadmium [cytosol]

40. Cobalt II transport via ABC system periplasm I (Cobalt2abcppI)
   ATP [cytosol] + H2O [cytosol] + Co2+ [periplasm] → ADP [cytosol] + Co2+ [cytosol] + H+ [cytosol] + Phosphate [cytosol]
   Genes: SEED_fig_6666666_304725_peg_1414

41. Cobalt (Co+2) transport out via proton antiport (periplasm) (COBALT2t3pp)
   Co2+ [cytosol] + H+ [periplasm] → H+ [cytosol] + Co2+ [periplasm]
   Genes: SEED_fig_6666666_304725_peg_2423 or SEED_fig_6666666_304725_peg_632

42. Potassium transport in via proton symport (periplasm) (Kt2pp)
   H+ [periplasm] + Potassium [periplasm] → H+ [cytosol] + Potassium [cytosol]
   Genes: SEED_fig_6666666_304725_peg_2590 or SEED_fig_6666666_304725_peg_3281 or (SEED_fig_6666666_304725_peg_2590 and SEED_fig_6666666_304725_peg_2591) or (SEED_fig_6666666_304725_peg_2590 and SEED_fig_6666666_304725_peg_3281) or (SEED_fig_6666666_304725_peg_2591 and SEED_fig_6666666_304725_peg_3281) or (SEED_fig_6666666_304725_peg_2590 and SEED_fig_6666666_304725_peg_2591 and SEED_fig_6666666_304725_peg_3281)

43. Potassium transport out via proton antiport (periplasm) (Kt3pp)
   Potassium [cytosol] + H+ [periplasm] → H+ [cytosol] + Potassium [periplasm]
   Genes: SEED_fig_6666666_304725_peg_1302 or SEED_fig_6666666_304725_peg_1424 or SEED_fig_6666666_304725_peg_1628 or SEED_fig_6666666_304725_peg_566

44. Manganese (Mn+2) transport out via proton antiport (periplasm) (MN2t3pp)
   Mn2+ [cytosol] + H+ [periplasm] → H+ [cytosol] + Mn2+ [periplasm]
   Genes: SEED_fig_6666666_304725_peg_2423 or SEED_fig_6666666_304725_peg_632

45. Manganese Mn2 transport via ABC system periplasm (MNabc_1), EC 3.6.3.35
   ATP [cytosol] + H2O [cytosol] + Mn2+ [periplasm] → ADP [cytosol] + H+ [cytosol] + Mn2+ [cytosol] + Phosphate [cytosol]
   Genes: SEED_fig_6666666_304725_peg_428

46. Nickle (Ni+2) transport out via proton antiport (periplasm) (NI2t3pp)
   Nickel [cytosol] + H+ [periplasm] → H+ [cytosol] + Nickel [periplasm]
   Genes: SEED_fig_6666666_304725_peg_2423 or SEED_fig_6666666_304725_peg_632

47. Nickel transport via ABC system (uptake, periplasm) (NI2uabcpp), EC 3.6.3.24
   ATP [cytosol] + H2O [cytosol] + Nickel [periplasm] → ADP [cytosol] + H+ [cytosol] + Nickel [cytosol] + Phosphate [cytosol]
   Genes: SEED_fig_6666666_304725_peg_1033 or SEED_fig_6666666_304725_peg_1414

48. Zinc (Zn+2) transport out via proton antiport (periplasm) (ZN2t3pp)
   Zinc [cytosol] + H+ [periplasm] → H+ [cytosol] + Zinc [periplasm]
   Genes: SEED_fig_6666666_304725_peg_2423 or SEED_fig_6666666_304725_peg_632

49. Zinc (Zn+2) transport via ABC system (periplasm) (ZNabcpp), EC 3.6.3.5
   ATP [cytosol] + H2O [cytosol] + Zinc [periplasm] → ADP [cytosol] + H+ [cytosol] + Phosphate [cytosol] + Zinc [cytosol]
   Genes: SEED_fig_6666666_304725_peg_1033 or SEED_fig_6666666_304725_peg_1414 or SEED_fig_6666666_304725_peg_1931 or SEED_fig_6666666_304725_peg_2260 or SEED_fig_6666666_304725_peg_428

Genes: SEED_fig_6666666_304725_peg_1307, SEED_fig_6666666_304725_peg_762, SEED_fig_6666666_304725_peg_2423, SEED_fig_6666666_304725_peg_632, SEED_fig_6666666_304725_peg_693, SEED_fig_6666666_304725_peg_1414, SEED_fig_6666666_304725_peg_213, SEED_fig_6666666_304725_peg_3335, SEED_fig_6666666_304725_peg_306, SEED_fig_6666666_304725_peg_41, SEED_fig_6666666_304725_peg_3328, SEED_fig_6666666_304725_peg_3329, SEED_fig_6666666_304725_peg_3330, SEED_fig_6666666_304725_peg_3113, SEED_fig_6666666_304725_peg_172, SEED_fig_6666666_304725_peg_51, SEED_fig_6666666_304725_peg_2590, SEED_fig_6666666_304725_peg_3281, SEED_fig_6666666_304725_peg_2591, SEED_fig_6666666_304725_peg_1302, SEED_fig_6666666_304725_peg_1424, SEED_fig_6666666_304725_peg_1628, SEED_fig_6666666_304725_peg_566, SEED_fig_6666666_304725_peg_751, SEED_fig_6666666_304725_peg_428, SEED_fig_6666666_304725_peg_2242, SEED_fig_6666666_304725_peg_706, SEED_fig_6666666_304725_peg_707, SEED_fig_6666666_304725_peg_763, SEED_fig_6666666_304725_peg_1581, SEED_fig_6666666_304725_peg_1033, SEED_fig_6666666_304725_peg_1912, SEED_fig_6666666_304725_peg_1915, SEED_fig_6666666_304725_peg_2395, SEED_fig_6666666_304725_peg_2397, SEED_fig_6666666_304725_peg_3035, SEED_fig_6666666_304725_peg_1471, SEED_fig_6666666_304725_peg_1931, SEED_fig_6666666_304725_peg_2260